One subsystem of Thermotoga maritima MSB8 SEED model (ModelSEED/ProjectNotebooks), a genome-scale metabolic model of Thermotoga maritima MSB8: 5 reactions and 6 genes.

reaction | equation | compartment | EC | gene rule | PMID
Sedoheptulose-7-phosphate:D-glyceraldehyde-3-phosphate | Glyceraldehyde3-phosphate + Sedoheptulose7-phosphate <-> D-fructose-6-phosphate + D-Erythrose4-phosphate | cytosol | 2.2.1.2 | peg.291 | -
D-Fructose 6-phosphate:D-glyceraldehyde-3-phosphate glycolaldehyde | D-fructose-6-phosphate + Glyceraldehyde3-phosphate <-> D-Xylulose5-phosphate + D-Erythrose4-phosphate | cytosol | 2.2.1.1 | (peg.1743) or (peg.945 and peg.946) | -
D-Ribulose-5-phosphate 3-epimerase | D-Ribulose5-phosphate <-> D-Xylulose5-phosphate | cytosol | 5.1.3.1 | peg.1701 | -
Sedoheptulose-7-phosphate:D-glyceraldehyde-3-phosphate | Glyceraldehyde3-phosphate + Sedoheptulose7-phosphate <-> ribose-5-phosphate + D-Xylulose5-phosphate | cytosol | 2.2.1.1 | (peg.1743) or (peg.945 and peg.946) | -
beta-D-Glucose-6-phosphate:NADP+ 1-oxoreductase | NADP + beta-D-Glucose 6-phosphate <-> NADPH + H+ + 6-phospho-D-glucono-1-5-lactone | cytosol | 1.1.1.49 | peg.1145 | -

Genes: peg.1743, peg.945, peg.946, peg.291, peg.1701, peg.1145

Subsystem: Pentose phosphate pathway